Pathway: Styrene degradation - Helicobacter pylori Rif2
KEGG pathway hei00643
Organism: Helicobacter pylori Rif2 (Prokaryotes > Bacteria > Campylobacterota > Helicobacter)
Projected from a reference pathway through KEGG orthologs, so not all of it need apply to this organism.
Only part of this genome's gene assignments is listed here.
Class: Metabolism > Xenobiotics biodegradation and metabolism

## Reactions
- Acrylamide => Acrylic acid. Acrylic acid + Ammonia <=> Acrylamide + H2O (R05551, EC 3.5.1.4). Catalysed by amidase: amiE (C730_01485).
- 2-Phenylacetamide => Phenylacetic acid. 2-Phenylacetamide + H2O <=> Phenylacetic acid + Ammonia (R02540, EC 3.5.1.4). Catalysed by amidase: amiE.
